Automatically generated from KEGG database (eljungqvist/eciGEL): Monobactam biosynthesis, Lysine biosynthesis
Organism: an organism or community that the file does not name
5 reactions and 3 genes.

- Pyruvate + L-Aspartate 4-semialdehyde -> H2O + H+ + (2S,4S)-4-Hydroxy-2,3,4,5-tetrahydrodipicolinate in the cytosol. L-aspartate-4-semialdehyde hydro-lyase [adding pyruvate and cyclizing; (2S,4S)-4-hydroxy-2,3,4,5-tetrahydrodipicolinate-forming] (EC 4.3.3.7), encoded by IB49_16620. Included by getKEGGModelForOrganism (using HMMs)
- NADPH + H+ + (2S,4S)-4-Hydroxy-2,3,4,5-tetrahydrodipicolinate -> H2O + NADP+ + 2,3,4,5-Tetrahydrodipicolinate in the cytosol. 2,3,4,5-tetrahydrodipicolinate:NADP+ 4-oxidoreductase (reversible) (EC 1.17.1.8), encoded by IB49_02690. Included by getKEGGModelForOrganism (using HMMs)
- H2O + NADP+ + 2,3,4,5-Tetrahydrodipicolinate -> NADPH + H+ + (2S,4S)-4-Hydroxy-2,3,4,5-tetrahydrodipicolinate in the cytosol. 2,3,4,5-tetrahydrodipicolinate:NADP+ 4-oxidoreductase (EC 1.17.1.8), encoded by IB49_02690. Included by getKEGGModelForOrganism (using HMMs)
- H2O + Acetyl-CoA + 2,3,4,5-Tetrahydrodipicolinate -> CoA + N-Acetyl-L-2-amino-6-oxopimelate in the cytosol. Acetyl-CoA:L-2,3,4,5-tetrahydrodipicolinate N2-acetyltransferase (EC 2.3.1.89, 2.3.1.-), encoded by IB49_15520. Included by getKEGGModelForOrganism (using HMMs)
- CoA + N-Acetyl-L-2-amino-6-oxopimelate -> H2O + Acetyl-CoA + 2,3,4,5-Tetrahydrodipicolinate in the cytosol. Acetyl-CoA:L-2,3,4,5-tetrahydrodipicolinate N2-acetyltransferase (reversible) (EC 2.3.1.89, 2.3.1.-), encoded by IB49_15520. Included by getKEGGModelForOrganism (using HMMs)

Genes: IB49_02690, IB49_15520, IB49_16620